Glycine, serine and threonine metabolism in Methanococcus aeolicus (strain Nankai-3 / ATCC BAA-1280)
Subsystem of Path2Models BMID000000141902, a genome-scale metabolic model of Methanococcus aeolicus (strain Nankai-3 / ATCC BAA-1280). It holds 18 reactions and 32 genes.
The model assigns no subsystems; reactions are grouped by the KEGG pathway of their KEGG reaction, so a group may be only a fragment of its pathway. Arrows are two-way because the pipeline did not curate directions.

reaction | equation | compartment | EC | gene rule | PMID
MNXR861_i: ATP:L-aspartate 4-phosphotransferase | ATP + L-aspartate(1-) ⇌ 4-phosphonato-L-aspartic acid(2-) + ADP | intracellular | 2.7.2.4 | MAEO_RS03365 or MetaCyc_GHVZ_1047_MONOMER or MetaCyc_GHVZ_1428_MONOMER or MetaCyc_GHVZ_679_MONOMER | -
MNXR832_i: L-Aspartate-4-semialdehyde:NADP+ oxidoreductase (phosphorylating) | H(+) + 4-phosphonato-L-aspartic acid(2-) + NADPH ⇌ L-aspartate 4-semialdehyde + NADP(+) + phosphate | intracellular | 1.2.1.11 | asd or MetaCyc_GHVZ_1413_MONOMER | -
MNXR3044_i: L-Homoserine:NAD+ oxidoreductase | H(+) + NADH(2-) + L-aspartate 4-semialdehyde ⇌ L-homoserine zwitterion + NAD(+) | intracellular | 1.1.1.3 | MAEO_RS06135 | -
MNXR3047_i: ATP:L-homoserine O-phosphotransferase | H(+) + O-phosphonato-L-homoserine(2-) + ADP ⇌ ATP + L-homoserine zwitterion | intracellular | 2.7.1.39 | MAEO_RS04195 or MetaCyc_GHVZ_844_MONOMER | -
MNXR3045_i: L-homoserine:NADP+ oxidoreductase | H(+) + L-aspartate 4-semialdehyde + NADPH ⇌ L-homoserine zwitterion + NADP(+) | intracellular | 1.1.1.3 | MAEO_RS06135 or MetaCyc_GHVZ_1234_MONOMER | -
MNXR4184_i: 3-Phospho-D-glycerate:NAD+ 2-oxidoreductase | H(+) + NADH(2-) + 3-phospho-hydroxypyruvate ⇌ 3-phospho-D-glycerate + NAD(+) | intracellular | 1.1.1.95 | serA or MetaCyc_GHVZ_570_MONOMER | -
MNXR4195_i: 2-Phospho-D-glycerate 2,3-phosphomutase | 3-phospho-D-glycerate ⇌ 2-phospho-D-glycerate | intracellular | 5.4.2.1, 5.4.2.4 | MAEO_RS00915 or apgM or MetaCyc_GHVZ_849_MONOMER or MetaCyc_GHVZ_183_MONOMER or MetaCyc_GHVZ_341_MONOMER | -
MNXR2757_i: ATP:(R)-glycerate 2-phosphotransferase | H(+) + 2-phospho-D-glycerate + ADP ⇌ D-glycerate + ATP | intracellular | 2.7.1.165, 2.7.1.31 | MetaCyc_GHVZ_252_MONOMER | -
MNXR2572_i: dihydrolipoylprotein:NAD+ oxidoreductase | H(+) + NADH(2-) + lipoylprotein ⇌ dihydrolipoylprotein + NAD(+) | intracellular | 1.8.1.4 | MAEO_RS05480 | -
MNXR55550_i: S-aminomethyldihydrolipoylprotein:(6S)-tetrahydrofolate aminomethyltransferase (ammonia-forming) | NH4(+) + dihydrolipoylprotein + (6R)-5,10-methylenetetrahydrofolate ⇌ (6S)-5,6,7,8-tetrahydrofolate + S(8)-aminomethyldihydrolipoylprotein | intracellular | 2.1.2.10 | glyA | -
MNXR2619_i: 5,10-Methylenetetrahydrofolate:glycine hydroxymethyltransferase | (6R)-5,10-methylenetetrahydrofolate + H2O + glycine ⇌ L-serine + (6S)-5,6,7,8-tetrahydrofolate | intracellular | 2.1.2.1 | glyA or MetaCyc_GHVZ_1062_MONOMER | -
MNXR4486_i: O-phospho-L-serine phosphohydrolase | H2O + O-phospho-L-serine ⇌ L-serine + phosphate | intracellular | 3.1.3.2, 3.1.3.26, 3.1.3.3, 3.1.3.8 | serB or MetaCyc_GHVZ_1068_MONOMER | -
MNXR58187_i: CDP-diacylglycerol:L-serine 3-phosphatidyltransferase | H(+) + CMP + 3-sn-phosphatidyl-L-serine ⇌ a CDP-diacylglycerol + L-serine | intracellular | 2.7.8.8 | pssA or MetaCyc_GHVZ_1074_MONOMER | -
MNXR5139_i: L-serine hydro-lyase [adding 1-C-(indol-3-yl)glycerol 3-phosphate; L-tryptophan and glyceraldehyde-3-phosphate-forming] | H2O + D-glyceraldehyde 3-phosphate + L-tryptophan zwitterion ⇌ L-serine + (1S,2R)-1-C-(indol-3-yl)glycerol 3-phosphate(2-) | intracellular | 4.2.1.20 | trpB or trpA or MetaCyc_GHVZ_1138_MONOMER or MetaCyc_GHVZ_1140_MONOMER | -
MNXR5465_i: L-Serine:glyoxylate aminotransferase | L-serine + glyoxylate ⇌ glycine + 3-hydroxypyruvate | intracellular | 2.6.1.45 | glyA | -
MNXR5064_i: O-phospho-L-homoserine phosphate-lyase (adding water;L-threonine-forming) | O-phosphonato-L-homoserine(2-) + H2O ⇌ L-threonine zwitterion + phosphate | intracellular | 4.2.3.1, 4.2.99.2 | thrC or MetaCyc_GHVZ_348_MONOMER | -
MNXR949_i: Trimethylaminoacetate:L-homosysteine S-methyltransferase | homocysteine zwitterion + betaine ⇌ N,N-dimethylglycine zwitterion + L-methionine zwitterion | intracellular | 2.1.1.5 | MAEO_RS04680 | -
MNXR32268_i: 3-Phosphoserine:2-oxoglutarate aminotransferase | 2-oxoglutarate + O-phospho-L-serine ⇌ 3-phospho-hydroxypyruvate + L-glutamate | intracellular | 2.6.1.52 | - | -